# Bacterial secretion system - Bacillus sp. ABP14
KEGG pathway baap03070
Organism: Bacillus sp. ABP14 (Prokaryotes > Bacteria > Bacilli > Bacillus)
Projected from a reference pathway through KEGG orthologs, so not all of it need apply to this organism.
Only part of this genome's gene assignments is listed here.
Class: Environmental Information Processing > Membrane transport

Gram-negative bacteria secrete a wide range of proteins whose functions include biogenesis of organelles, such as pilli and flagella, nutrient acquisition, virulence, and efflux of drugs and other toxins. Six distinct secretion systems have been shown to mediate protein export through the inner and outer membranes of Gram-negative bacteria. These pathways are highly conserved throughout the Gram-negative bacterial species. In Gram-positive bacteria, secreted proteins are commonly translocated across the single membrane by the Sec pathway or the two-arginine (Tat) pathway.

## Genes
BGI23_13180: preprotein translocase subunit SecY [K03076]
BGI23_18410: signal recognition particle-docking protein FtsY [K03110]
tatA (BGI23_10820): sec-independent protein translocase protein TatA [K03116]
BGI23_21335: preprotein translocase subunit YajC [K03210]
